AGORA2 Escherichia coli O157 H7 str EC4191, a genome-scale metabolic model of Escherichia coli O157 H7 str EC4191: subsystems with one or two reactions

- 3-hydroxypropanoyl-CoA(4-) ⇌ Water + acryloyl-CoA(4-) in the cytosol. 3-Hydroxypropionyl-CoA hydro-lyase, encoded by EC4191_RS0110630 or EC4191_RS0119815.
Subsystem: Carbon fixation pathways in prokaryotes

- Coenzyme A + 3-Oxoadipyl-CoA → Acetyl-CoA + Succinyl-CoA in the cytosol. 3-oxoadipyl-CoA thiolase (EC 2.3.1.174), no gene assigned.
Subsystem: Benzoate degradation

- 4-nitrophenyl phosphate(2-) + Water → proton + hydrogenphosphate + 4-Hydroxynitrobenzene, p-Nitrophenol in the cytosol. 4-Nitrophenyl phosphate phosphohydrolase (EC 3.1.3.1, 3.1.3.2, 3.1.3.41), encoded by EC4191_RS0108045.
- Benzamide + Water → benzoate + Ammonium in the cytosol. Acylamide aminohydrolase (EC 3.5.1.4), encoded by EC4191_RS0106850.
Subsystem: Aminobenzoate degradation

- 4-Aminobutanal + Water + Nicotinamide adenine dinucleotide → 4-Aminobutanoate + 2 proton + Nicotinamide adenine dinucleotide - reduced in the cytosol. Aminobutyraldehyde Dehydrogenase (EC 1.2.1.-, 1.2.1.19, 1.2.1.3), encoded by EC4191_RS0101485.
- L-aspartate + proton → beta-alanine + Carbon dioxide in the cytosol. Aspartate 1-Decarboxylase (EC 4.1.1.11, 4.1.1.15), encoded by 702434.4.2328.peg.
Subsystem: Beta-alanine metabolism

- Benzamide [extracellular space] ⇌ Benzamide [periplasm]. Benzamide diffusion extracellular to periplasm, no gene assigned.
Subsystem: Transport, extracellular

- Water + Isochorismate → 2,3-Dihydro-2,3-dihydroxybenzoate + Pyruvate in the cytosol. isochorismatase (EC 3.3.2.1), encoded by EC4191_RS0105955.
- 2,3-Dihydro-2,3-dihydroxybenzoate + Nicotinamide adenine dinucleotide ⇌ 2,3-Dihydroxybenzoate + proton + Nicotinamide adenine dinucleotide - reduced in the cytosol. 2,3-dihydro-2,3-dihydroxybenzoate dehydrogenase (EC 1.3.1.28), encoded by EC4191_RS0105950.
Subsystem: Biosynthesis of siderophore group nonribosomal peptides

- dTTP + D-Glucose 1-phosphate + proton → dTDP-glucose(2-) + Diphosphate in the cytosol. Glucose-1-Phosphate Thymidylyltransferase (EC 2.7.7.24), encoded by EC4191_RS0117220.
- dTDP-glucose(2-) → dTDP-4-dehydro-6-deoxy-alpha-D-glucose(2-) + Water in the cytosol. DTDPglucose 4, 6-Dehydratase (EC 4.2.1.46), encoded by EC4191_RS0117215.
Subsystem: Nucleotide sugar metabolism

- Water + Lactulose → D-Fructose + D-Galactose in the cytosol. B-galactosidase (Lactulose), encoded by 702434.4.1564_12.peg or 702434.4.881_12.peg.
Subsystem: Heparan sulfate degradation

- L-Glutamyl-tRNA(Glu) + proton + Nicotinamide adenine dinucleotide phosphate - reduced → L-Glutamate 1-semialdehyde + Nicotinamide adenine dinucleotide phosphate + tRNA (Glu) in the cytosol. glutamyl-tRNA reductase (EC 1.2.1.70), encoded by EC4191_RS0113765.
- ATP + L-glutamate + tRNA (Glu) → AMP + L-Glutamyl-tRNA(Glu) + Diphosphate in the cytosol. Glutamyl-tRNA synthetase (EC 6.1.1.17), encoded by EC4191_RS0113575.
Subsystem: tRNA Charging

- Carbon dioxide + Water ⇌ proton + Bicarbonate in the cytosol. Carboxylic Acid Dissociation (EC 4.2.1.1), encoded by EC4191_RS0107835 or EC4191_RS0111640.
Subsystem: Miscellaneous

- Isopentenyl diphosphate ⇌ Dimethylallyl diphosphate in the cytosol. Isopentenyl-Diphosphate D-Isomerase (EC 5.3.3.2), encoded by EC4191_RS0101895.
Subsystem: Squalene and cholesterol synthesis

- Water + Diphosphate → proton + 2 hydrogenphosphate in the cytosol. Inorganic Diphosphatase (EC 3.6.1.1), encoded by EC4191_RS0113045.
Subsystem: Oxidative phosphorylation

- ATP + Lipoate ⇌ lipoyl-AMP(1-) + Diphosphate in the cytosol. RE1944 (EC 2.3.1.65), encoded by EC4191_RS1000000131715.
Subsystem: Lipoate metabolism

- ATP + Water + Selenide → AMP + hydrogenphosphate + Selenophosphate in the cytosol. Selenophosphate Synthase (EC 2.7.9.3), encoded by EC4191_RS0122495.
Subsystem: Selenoamino acid metabolism

- Naphthyl-2-methyl-succinic acid + Succinyl-CoA ⇌ Naphthyl-2-methyl-succinyl-CoA + Succinate in the cytosol. Acetyl-CoA:acetoacetyl-CoA transferase, alpha subunit (EC 2.8.3.8) (EC 2.8.3.-), encoded by EC4191_RS0122140 and EC4191_RS0122140.
Subsystem: Naphthalene degradation